(-)-dehydrodiconiferyl alcohol degradation in Phenylobacterium zucineum
Subsystem of Phenylobacterium-zucineum (paromita98/RECONSTRUCTION-OF-GENOME-SCALE-METABOLIC-MODEL), a genome-scale metabolic model of Phenylobacterium zucineum. It holds 5 reactions and 9 genes.

1. Benzaldehyde:NAD+ oxidoreductase, EC 1.2.1.29
   H2O + NAD + Benzaldehyde ⇌ 2 H+ + NADH + Benzoate  (cytosol)
   Genes: NC_011144_1_1842052_1843425 or NC_011144_1_2233759_2232326 or NC_011144_1_2827533_2826115 or NC_011144_1_3263179_3261734

2. Gentisate aldehyde:NAD+ oxidoreductase, EC 1.2.1.29
   H2O + NAD + Gentisate aldehyde ⇌ 2 H+ + NADH + Gentisate  (cytosol)
   Genes: NC_011144_1_1842052_1843425 or NC_011144_1_2233759_2232326 or NC_011144_1_2827533_2826115 or NC_011144_1_3263179_3261734

3. 4-Hydroxyphenylacetaldehyde:NAD+ oxidoreductase, EC 1.2.1.29
   H2O + NAD + 4-Hydroxyphenylacetaldehyde ⇌ 2 H+ + NADH + 4-Hydroxyphenylacetate  (cytosol)
   Genes: NC_011144_1_1842052_1843425 or NC_011144_1_2233759_2232326 or NC_011144_1_2827572_2826115 or NC_011144_1_3263179_3261734

4. 3,4-Dihydroxyphenylacetaldehyde:NAD+ oxidoreductase, EC 1.2.1.3, 1.1.1.70
   H2O + NAD + Protocatechuatealdehyde ⇌ 2 H+ + NADH + Homoprotocatechuate  (cytosol)
   Genes: NC_011144_1_1133377_1131989 or NC_011144_1_1842034_1843413 or NC_011144_1_2233684_2232263 or NC_011144_1_2827533_2826115 or NC_011144_1_3263137_3261725

5. p-cumic aldehyde:NAD+ oxidoreductase, EC 1.2.1.29
   H2O + NAD + Cuminaldehyde ⇌ 2 H+ + NADH + p-Cumate  (cytosol)
   Genes: NC_011144_1_1842052_1843425 or NC_011144_1_2233759_2232326 or NC_011144_1_2827533_2826115 or NC_011144_1_3263179_3261734

Genes: NC_011144_1_1842052_1843425, NC_011144_1_2233759_2232326, NC_011144_1_2827533_2826115, NC_011144_1_3263179_3261734, NC_011144_1_2827572_2826115, NC_011144_1_1133377_1131989, NC_011144_1_1842034_1843413, NC_011144_1_2233684_2232263, NC_011144_1_3263137_3261725